Transport, extracellular in Streptococcus agalactiae CCUG 28551 (part 3 of 3)
Subsystem of AGORA2 Streptococcus agalactiae CCUG 28551, a genome-scale metabolic model of Streptococcus agalactiae CCUG 28551, version 2.01. It holds 464 reactions and 123 genes.

- Norverapamil [cytosol] => Norverapamil [extracellular space]. beta-glucuronidase reaction product export Norverapamil, no gene assigned.
- N-Hydroxylated Phenacetin Glucuronide [extracellular space] + H+ [extracellular space] => N-Hydroxylated Phenacetin Glucuronide [cytosol] + H+ [cytosol]. Glucuronate transport in via proton symport N-Hydroxylated Phenacetin Glucuronide, no gene assigned.
- N-Hydroxylated Phenacetin [cytosol] => N-Hydroxylated Phenacetin [extracellular space]. beta-glucuronidase reaction product export N-Hydroxylated Phenacetin, no gene assigned.
- O2 [extracellular space] => O2 [cytosol]. O2 transport in via diffusion, no gene assigned.
- H+ [extracellular space] + O-Desmethylepigalantamine Glucuronide [extracellular space] => H+ [cytosol] + O-Desmethylepigalantamine Glucuronide [cytosol]. Glucuronate transport in via proton symport O-Desmethylepigalantamine Glucuronide, no gene assigned.
- O-Desmethylepigalantamine [cytosol] => O-Desmethylepigalantamine [extracellular space]. beta-glucuronidase reaction product export O-Desmethylepigalantamine, no gene assigned.
- H+ [extracellular space] + O-Desmethylgalantamine Glucuronide [extracellular space] => H+ [cytosol] + O-Desmethylgalantamine Glucuronide [cytosol]. Glucuronate transport in via proton symport O-Desmethylgalantamine Glucuronide, no gene assigned.
- O-Desmethylgalantamine [cytosol] => O-Desmethylgalantamine [extracellular space]. beta-glucuronidase reaction product export O-Desmethylgalantamine, no gene assigned.
- H+ [extracellular space] + Etravarine Monohydroxylated Glucuronide (M7) [extracellular space] => H+ [cytosol] + Etravarine Monohydroxylated Glucuronide (M7) [cytosol]. Glucuronate transport in via proton symport Etravarine Monohydroxylated Glucuronide (M7), no gene assigned.
- Etravarine Monohydroxylated (M1, M2, M3) [cytosol] => Etravarine Monohydroxylated (M1, M2, M3) [extracellular space]. beta-glucuronidase reaction product export Etravarine Monohydroxylated (M1  M2  M3), no gene assigned.
- H+ [extracellular space] + Phenobarbital O-Glucuronide [extracellular space] => H+ [cytosol] + Phenobarbital O-Glucuronide [cytosol]. Glucuronate transport in via proton symport Phenobarbital O-Glucuronide, no gene assigned.
- P-Hydroxyphenobarbital [cytosol] => P-Hydroxyphenobarbital [extracellular space]. beta-glucuronidase reaction product export P-Hydroxyphenobarbital, no gene assigned.
- H+ [extracellular space] + L-phenylalanine [extracellular space] <=> H+ [cytosol] + L-phenylalanine [cytosol]. L-phenylalanine reversible transport via proton symport, no gene assigned. MetaNetX MNXR29122.
- H+ [extracellular space] + 3-(3-Hydroxyphenyl)Propionate Glucuronide [extracellular space] => H+ [cytosol] + 3-(3-Hydroxyphenyl)Propionate Glucuronide [cytosol]. Glucuronate transport in via proton symport 3-(3-Hydroxyphenyl)Propionate Glucuronide, no gene assigned.
- p-hydroxyphenylpropionic acid [cytosol] => p-hydroxyphenylpropionic acid [extracellular space]. beta-glucuronidase reaction product export 3-(3-hydroxyphenyl)propionate, no gene assigned.
- H+ [extracellular space] + Phenacetin Glucuronide [extracellular space] => H+ [cytosol] + Phenacetin Glucuronide [cytosol]. Glucuronate transport in via proton symport Phenacetin Glucuronide, no gene assigned.
- ATP [cytosol] + H2O [cytosol] + phosphate [extracellular space] => ADP [cytosol] + H+ [cytosol] + 2 phosphate [cytosol]. phosphate transport via ABC system (EC 3.6.3.27), encoded by (SAG0054_RS119265 or SAG0054_RS113425) and (SAG0054_RS119260 or SAG0054_RS113420 or SAG0054_RS113415) and (SAG0054_RS119270 or SAG0054_RS113430) and (SAG0054_RS113435 or SAG0054_RS119275). MetaNetX MNXR4293.
- ATP [cytosol] + H2O [cytosol] + (R)-Pantothenate [extracellular space] => ADP [cytosol] + H+ [cytosol] + phosphate [cytosol] + (R)-Pantothenate [cytosol]. Pantothenate transport via ECF transporter, no gene assigned.
- H+ [extracellular space] + Probenecid Acyl Beta-D-Glucuronide [extracellular space] => H+ [cytosol] + Probenecid Acyl Beta-D-Glucuronide [cytosol]. Glucuronate transport in via proton symport Probenecid Acyl Beta-D-Glucuronide, no gene assigned.
- Probenecid [cytosol] => Probenecid [extracellular space]. beta-glucuronidase reaction product export Probenecid, no gene assigned.
- H+ [extracellular space] + Prontosil Glucuronide [extracellular space] => H+ [cytosol] + Prontosil Glucuronide [cytosol]. Glucuronate transport in via proton symport Prontosil Glucuronide, no gene assigned.
- Prontosil [cytosol] => Prontosil [extracellular space]. beta-glucuronidase reaction product export Prontosil, no gene assigned.
- H+ [extracellular space] + Propranolol Glucuronide [extracellular space] => H+ [cytosol] + Propranolol Glucuronide [cytosol]. Glucuronate transport in via proton symport Propranolol Glucuronide, no gene assigned.
- Propranolol [cytosol] => Propranolol [extracellular space]. beta-glucuronidase reaction product export Propranolol, no gene assigned.
- ATP [cytosol] + H2O [cytosol] + L-proline [extracellular space] => ADP [cytosol] + H+ [cytosol] + phosphate [cytosol] + L-proline [cytosol]. L-proline transport via ABC system, encoded by SAG0054_RS118100 or SAG0054_RS0111285. MetaNetX MNXR4453.
- H+ [extracellular space] + Paroxetine Mii Glucuronide [extracellular space] => H+ [cytosol] + Paroxetine Mii Glucuronide [cytosol]. Glucuronate transport in via proton symport Paroxetine Mii Glucuronide, no gene assigned.
- Paroxetine Mii [cytosol] => Paroxetine Mii [extracellular space]. beta-glucuronidase reaction product export Paroxetine Mii, no gene assigned.
- H+ [extracellular space] + Paroxetine Mi Glucuronide [extracellular space] => H+ [cytosol] + Paroxetine Mi Glucuronide [cytosol]. Glucuronate transport in via proton symport Paroxetine Mi Glucuronide, no gene assigned.
- Paroxetine Mi [cytosol] => Paroxetine Mi [extracellular space]. beta-glucuronidase reaction product export Paroxetine Mi, no gene assigned.
- ATP [cytosol] + H2O [cytosol] + Putrescine [extracellular space] => ADP [cytosol] + H+ [cytosol] + phosphate [cytosol] + Putrescine [cytosol]. Putrescine-ABC transport (EC 3.6.3.31), encoded by unknown gene and SAG0054_RS121230 and SAG0054_RS121220 and unknown gene and SAG0054_RS121215 and unknown gene and SAG0054_RS121225. MetaNetX MNXR29076.
- H+ [extracellular space] + pitavastatin-glucuronide [extracellular space] => H+ [cytosol] + pitavastatin-glucuronide [cytosol]. Glucuronate transport in via proton symport pitavastatin-glucuronide, no gene assigned.
- pitavastatin [cytosol] => pitavastatin [extracellular space]. beta-glucuronidase reaction product export pitavastatin, no gene assigned.
- H+ [extracellular space] + pravastatin glucuronide [extracellular space] => H+ [cytosol] + pravastatin glucuronide [cytosol]. Glucuronate transport in via proton symport pravastatin glucuronide, no gene assigned.
- pravastatin [cytosol] => pravastatin [extracellular space]. beta-glucuronidase reaction product export pravastatin, no gene assigned.
- ATP [cytosol] + H2O [cytosol] + Ubiquinone-8 [extracellular space] => ADP [cytosol] + H+ [cytosol] + phosphate [cytosol] + Ubiquinone-8 [cytosol]. Ubiquinone-8 uptake via ABC transporter, no gene assigned.
- H+ [extracellular space] + Lactam N-Glucuronide Of R406 [extracellular space] => H+ [cytosol] + Lactam N-Glucuronide Of R406 [cytosol]. Glucuronate transport in via proton symport Lactam N-Glucuronide Of R406, no gene assigned.
- R406 [cytosol] => R406 [extracellular space]. beta-glucuronidase reaction product export R406, no gene assigned.
- H+ [extracellular space] + Glucuronide R529 [extracellular space] => H+ [cytosol] + Glucuronide R529 [cytosol]. Glucuronate transport in via proton symport Glucuronide R529, no gene assigned.
- R529 [cytosol] => R529 [extracellular space]. beta-glucuronidase reaction product export R529, no gene assigned.
- Regorafenib [cytosol] => Regorafenib [extracellular space]. beta-glucuronidase reaction product export regorafenib, no gene assigned.
- H+ [extracellular space] + Repaglinide Acyl-Beta-D-Glucuronide [extracellular space] => H+ [cytosol] + Repaglinide Acyl-Beta-D-Glucuronide [cytosol]. Glucuronate transport in via proton symport Repaglinide Acyl-Beta-D-Glucuronide, no gene assigned.
- Repaglinide [cytosol] => Repaglinide [extracellular space]. beta-glucuronidase reaction product export Repaglinide, no gene assigned.
- H+ [extracellular space] + Riboflavin [extracellular space] <=> H+ [cytosol] + Riboflavin [cytosol]. riboflavin transport in via proton symport reversible, encoded by SAG0054_RS115695. MetaNetX MNXR4624.
- H+ [extracellular space] + SKF 104557 Carbamyl Glucuronide [extracellular space] => H+ [cytosol] + SKF 104557 Carbamyl Glucuronide [cytosol]. Glucuronate transport in via proton symport SKF 104557 Carbamyl Glucuronide, no gene assigned.
- SKF 104557 (N-Despropyl Ropinirole) [cytosol] => SKF 104557 (N-Despropyl Ropinirole) [extracellular space]. beta-glucuronidase reaction product export SKF 104557  (N-Despropyl Ropinirole), no gene assigned.
- H+ [extracellular space] + SKF 96990 Glucuronide [extracellular space] => H+ [cytosol] + SKF 96990 Glucuronide [cytosol]. Glucuronate transport in via proton symport SKF 96990 Glucuronide, no gene assigned.
- SKF 96990 [cytosol] => SKF 96990 [extracellular space]. beta-glucuronidase reaction product export SKF 96990, no gene assigned.
- H+ [extracellular space] + SKF 89124 Glucuronide [extracellular space] => H+ [cytosol] + SKF 89124 Glucuronide [cytosol]. Glucuronate transport in via proton symport SKF 89124 Glucuronide, no gene assigned.
- Hydroxy Ropinirole [cytosol] => Hydroxy Ropinirole [extracellular space]. beta-glucuronidase reaction product export Hydroxy Ropinirole, no gene assigned.
- H+ [extracellular space] + rosuvastatin-glucuronide [extracellular space] => H+ [cytosol] + rosuvastatin-glucuronide [cytosol]. Glucuronate transport in via proton symport rosuvastatin-glucuronide, no gene assigned.
- rosuvastatin [cytosol] => rosuvastatin [extracellular space]. beta-glucuronidase reaction product export rosuvastatin, no gene assigned.
- R-6-Hydroxywarfarin Glucuronate [extracellular space] + H+ [extracellular space] => R-6-Hydroxywarfarin Glucuronate [cytosol] + H+ [cytosol]. Glucuronate transport in via proton symport R-6-Hydroxywarfarin Glucuronate, no gene assigned.
- R-6-Hydroxywarfarin [cytosol] => R-6-Hydroxywarfarin [extracellular space]. beta-glucuronidase reaction product export R-6-Hydroxywarfarin, no gene assigned.
- R-7-Hydroxy Warfarin Glucuronate [extracellular space] + H+ [extracellular space] => R-7-Hydroxy Warfarin Glucuronate [cytosol] + H+ [cytosol]. Glucuronate transport in via proton symport R-7-Hydroxy Warfarin Glucuronate, no gene assigned.
- R-7-Hydroxywarfarin [cytosol] => R-7-Hydroxywarfarin [extracellular space]. beta-glucuronidase reaction product export R-7-Hydroxywarfarin, no gene assigned.
- R-8-Hydroxywarfarin Glucuronate [extracellular space] + H+ [extracellular space] => R-8-Hydroxywarfarin Glucuronate [cytosol] + H+ [cytosol]. Glucuronate transport in via proton symport R-8-Hydroxywarfarin Glucuronate, no gene assigned.
- R-8-Hydroxywarfarin [cytosol] => R-8-Hydroxywarfarin [extracellular space]. beta-glucuronidase reaction product export R-8-Hydroxywarfarin, no gene assigned.
- Phosphoenolpyruvate [cytosol] + Salicin [extracellular space] => Pyruvate [cytosol] + Salicin 6-phosphate [cytosol]. salicin transport via PEP:Pyr PTS, encoded by unknown gene and (SAG0054_RS116080 or SAG0054_RS111580) and unknown gene and (SAG0054_RS111580 or SAG0054_RS116080) and (SAG0054_RS116080 or SAG0054_RS111580). MetaNetX MNXR55898.
- Sb-611855 (Intermediate Of M3) [cytosol] => Sb-611855 (Intermediate Of M3) [extracellular space]. beta-glucuronidase reaction product export Sb-611855 (Intermediate Of M3), no gene assigned.
- Sb_Y (Intermediate Of M4) [cytosol] => Sb_Y (Intermediate Of M4) [extracellular space]. beta-glucuronidase reaction product export Sb_Y (Intermediate Of M4), no gene assigned.
- H+ [extracellular space] + SCH 488128 [extracellular space] => H+ [cytosol] + SCH 488128 [cytosol]. Glucuronate transport in via proton symport SCH 488128, no gene assigned.
- H+ [extracellular space] + SCH 57871 Glucuronide [extracellular space] => H+ [cytosol] + SCH 57871 Glucuronide [cytosol]. Glucuronate transport in via proton symport SCH 57871 Glucuronide, no gene assigned.
- SCH 57871 [cytosol] => SCH 57871 [extracellular space]. beta-glucuronidase reaction product export SCH 57871, no gene assigned.
- H+ [extracellular space] + L-serine [extracellular space] <=> H+ [cytosol] + L-serine [cytosol]. L-serine reversible transport via proton symport, no gene assigned. MetaNetX MNXR104352.
- H+ [extracellular space] + Nw 1689 Acyl Glucuronide [extracellular space] => H+ [cytosol] + Nw 1689 Acyl Glucuronide [cytosol]. Glucuronate transport in via proton symport Nw 1689 Acyl Glucuronide, no gene assigned.
- Nw 1689 (N-Dealkylated Safinamide) [cytosol] => Nw 1689 (N-Dealkylated Safinamide) [extracellular space]. beta-glucuronidase reaction product export Nw 1689 (N-Dealkylated Safinamide), no gene assigned.
- H+ [extracellular space] + Sulfathiazole Glucuronide [extracellular space] => H+ [cytosol] + Sulfathiazole Glucuronide [cytosol]. Glucuronate transport in via proton symport Sulfathiazole Glucuronide, no gene assigned.
- Sulfathiazole [cytosol] => Sulfathiazole [extracellular space]. beta-glucuronidase reaction product export Sulfathiazole, no gene assigned.
- H+ [extracellular space] + simvastatin-acyl-glucuronide [extracellular space] => H+ [cytosol] + simvastatin-acyl-glucuronide [cytosol]. Glucuronate transport in via proton symport simvastatin-acyl-glucuronide, no gene assigned.
- H+ [extracellular space] + 2-Sulfamoylacetylphenol Glucuronide [extracellular space] => H+ [cytosol] + 2-Sulfamoylacetylphenol Glucuronide [cytosol]. Glucuronate transport in via proton symport 2-Sulfamoylacetylphenol Glucuronide, no gene assigned.
- 2-Sulfamoylacetylphenol [cytosol] => 2-Sulfamoylacetylphenol [extracellular space]. beta-glucuronidase reaction product export 2-Sulfamoylacetylphenol, no gene assigned.
- simvastatin dihydroxy acid form [cytosol] => simvastatin dihydroxy acid form [extracellular space]. beta-glucuronidase reaction product export simvastatin dihydroxy acid form, no gene assigned.
- H+ [extracellular space] + SN38 glucuronide [extracellular space] => H+ [cytosol] + SN38 glucuronide [cytosol]. Glucuronate transport in via proton symport SN38 glucuronide, no gene assigned.
- SN-38 [cytosol] => SN-38 [extracellular space]. beta-glucuronidase reaction product export SN-38 (active metabolite of irinotecan), no gene assigned.
- H+ [extracellular space] + sulfate [extracellular space] <=> H+ [cytosol] + sulfate [cytosol]. sulfate transport in via proton symport, no gene assigned. MetaNetX MNXR4870.
- ATP [cytosol] + H2O [cytosol] + Spermidine [extracellular space] => ADP [cytosol] + H+ [cytosol] + phosphate [cytosol] + Spermidine [cytosol]. spermidine transport via ABC system (EC 3.6.3.31), encoded by SAG0054_RS121230 and SAG0054_RS121220 and SAG0054_RS121215 and unknown genes and SAG0054_RS121225 and unknown gene. MetaNetX MNXR29075.
- H+ [extracellular space] + Sulfinpyrazone Glucuronide [extracellular space] => H+ [cytosol] + Sulfinpyrazone Glucuronide [cytosol]. Glucuronate transport in via proton symport Sulfinpyrazone Glucuronide, no gene assigned.
- H+ [extracellular space] + Sulfinpyrazone Sulfone Glucuronide [extracellular space] => H+ [cytosol] + Sulfinpyrazone Sulfone Glucuronide [cytosol]. Glucuronate transport in via proton symport Sulfinpyrazone Sulfone Glucuronide, no gene assigned.
- Sulfinpyrazone Sulfone [cytosol] => Sulfinpyrazone Sulfone [extracellular space]. beta-glucuronidase reaction product export Sulfinpyrazone Sulfone, no gene assigned.
- Sulfinpyrazone [cytosol] => Sulfinpyrazone [extracellular space]. beta-glucuronidase reaction product export Sulfinpyrazone, no gene assigned.
- H+ [extracellular space] + Sitagliptin M3 (Ether Glucuronide Conjugate Of A Hydroxylated Derivative) [extracellular space] => H+ [cytosol] + Sitagliptin M3 (Ether Glucuronide Conjugate Of A Hydroxylated Derivative) [cytosol]. Glucuronate transport in via proton symport Sitagliptin M3 (Ether Glucuronide Conjugate Of A Hydroxylated Derivative), no gene assigned.
- H+ [extracellular space] + Sitagliptin M4 (N-Carbomyl Glucuronide Conjugate) [extracellular space] => H+ [cytosol] + Sitagliptin M4 (N-Carbomyl Glucuronide Conjugate) [cytosol]. Glucuronate transport in via proton symport Sitagliptin M4 (N-Carbomyl Glucuronide Conjugate), no gene assigned.
- Sitagliptin [cytosol] => Sitagliptin [extracellular space]. beta-glucuronidase reaction product export Sitagliptin, no gene assigned.
- Succinate [cytosol] <=> Succinate [extracellular space]. Succinate transport via diffusion, no gene assigned.
- Phosphoenolpyruvate [cytosol] + Sucrose [extracellular space] => Pyruvate [cytosol] + Sucrose 6-phosphate [cytosol]. sucrose transport via PEP:Pyr PTS (EC 2.7.1.69), encoded by unknown gene and SAG0054_RS119170 and unknown gene and SAG0054_RS119170. MetaNetX MNXR4963.
- S-4-Hydroxywarfarin Glucuronate [extracellular space] + H+ [extracellular space] => S-4-Hydroxywarfarin Glucuronate [cytosol] + H+ [cytosol]. Glucuronate transport in via proton symport S-4-Hydroxywarfarin Glucuronate, no gene assigned.
- S-4-Hydroxywarfarin [cytosol] => S-4-Hydroxywarfarin [extracellular space]. beta-glucuronidase reaction product export S-4-Hydroxywarfarin, no gene assigned.
- S-6-Hydroxywarfarin Glucuronate [extracellular space] + H+ [extracellular space] => S-6-Hydroxywarfarin Glucuronate [cytosol] + H+ [cytosol]. Glucuronate transport in via proton symport S-6-Hydroxywarfarin Glucuronate, no gene assigned.
- S-6-Hydroxywarfarin [cytosol] => S-6-Hydroxywarfarin [extracellular space]. beta-glucuronidase reaction product export S-6-Hydroxywarfarin, no gene assigned.
- H+ [extracellular space] + N-(2-Methyl-3-Chlorophenyl)-Anthranilic Acid [extracellular space] => H+ [cytosol] + N-(2-Methyl-3-Chlorophenyl)-Anthranilic Acid [cytosol]. Glucuronate transport in via proton symport N-(2-Methyl-3-Chlorophenyl)-Anthranilic Acid, no gene assigned.
- H+ [extracellular space] + Troglitazone Glucuronide [extracellular space] => H+ [cytosol] + Troglitazone Glucuronide [cytosol]. Glucuronate transport in via proton symport Troglitazone Glucuronide, no gene assigned.
- Troglitazone [cytosol] => Troglitazone [extracellular space]. beta-glucuronidase reaction product export Troglitazone, no gene assigned.
- ATP [cytosol] + H2O [cytosol] + Thiamin [extracellular space] => ADP [cytosol] + H+ [cytosol] + phosphate [cytosol] + Thiamin [cytosol]. thiamine transport via ABC system, encoded by 1105254.3.1140.peg. MetaNetX MNXR5051.
- H+ [extracellular space] + L-threonine [extracellular space] <=> H+ [cytosol] + L-threonine [cytosol]. L-threonine reversible transport via proton symport, no gene assigned. MetaNetX MNXR5067.
- thiomethyl-sulphoxide-conjugate-acetaminophen [cytosol] => thiomethyl-sulphoxide-conjugate-acetaminophen [extracellular space]. beta-glucuronidase reaction product export thiomethyl-sulphoxide-conjugate-acetaminophen, no gene assigned.
- Tolfenamic Acid 1A [cytosol] => Tolfenamic Acid 1A [extracellular space]. beta-glucuronidase reaction product export Tolfenamic Acid 1A, no gene assigned.
- Tolfenamic Acid 1B [cytosol] => Tolfenamic Acid 1B [extracellular space]. beta-glucuronidase reaction product export Tolfenamic Acid 1B, no gene assigned.
- Tolfenamic Acid 1X [cytosol] => Tolfenamic Acid 1X [extracellular space]. beta-glucuronidase reaction product export Tolfenamic Acid 1X, no gene assigned.
- Tolfenamic Acid 2A [cytosol] => Tolfenamic Acid 2A [extracellular space]. beta-glucuronidase reaction product export Tolfenamic Acid 2A, no gene assigned.
- Tolfenamic Acid 2 [cytosol] => Tolfenamic Acid 2 [extracellular space]. beta-glucuronidase reaction product export Tolfenamic Acid 2, no gene assigned.
- Tolfenamic Acid 3 [cytosol] => Tolfenamic Acid 3 [extracellular space]. beta-glucuronidase reaction product export Tolfenamic Acid 3, no gene assigned.
- Tolfenamic Acid 4 [cytosol] => Tolfenamic Acid 4 [extracellular space]. beta-glucuronidase reaction product export Tolfenamic Acid 4, no gene assigned.
- H+ [extracellular space] + N-(2-Hydroxymethyl-3-Chlorophenyl)-Anthranilic Acid [extracellular space] => H+ [cytosol] + N-(2-Hydroxymethyl-3-Chlorophenyl)-Anthranilic Acid [cytosol]. Glucuronate transport in via proton symport N-(2-Hydroxymethyl-3-Chlorophenyl)-Anthranilic Acid, no gene assigned.
- H+ [extracellular space] + N-(2-Hydroxymethyl-3-Chloro-4-Hydroxyphenyl)-Anthranilic Acid [extracellular space] => H+ [cytosol] + N-(2-Hydroxymethyl-3-Chloro-4-Hydroxyphenyl)-Anthranilic Acid [cytosol]. Glucuronate transport in via proton symport N-(2-Hydroxymethyl-3-Chloro-4-Hydroxyphenyl)-Anthranilic Acid, no gene assigned.
- H+ [extracellular space] + N-(2-Formyl-3-Chlorophenyl) Anthranilic Acid [extracellular space] => H+ [cytosol] + N-(2-Formyl-3-Chlorophenyl) Anthranilic Acid [cytosol]. Glucuronate transport in via proton symport N-(2-Formyl-3-Chlorophenyl) Anthranilic Acid, no gene assigned.
- H+ [extracellular space] + Tolfenamic Acid M4A [extracellular space] => H+ [cytosol] + Tolfenamic Acid M4A [cytosol]. Glucuronate transport in via proton symport Tolfenamic Acid M4A, no gene assigned.
- H+ [extracellular space] + N-(2-Methyl-3- Chloro-4-Hydroxyphenyl)-Anthranilic Acid [extracellular space] => H+ [cytosol] + N-(2-Methyl-3- Chloro-4-Hydroxyphenyl)-Anthranilic Acid [cytosol]. Glucuronate transport in via proton symport N-(2-Methyl-3- Chloro-4-Hydroxyphenyl)-Anthranilic Acid, no gene assigned.
- H+ [extracellular space] + Tolfenamic Acid M5A [extracellular space] => H+ [cytosol] + Tolfenamic Acid M5A [cytosol]. Glucuronate transport in via proton symport Tolfenamic Acid M5A, no gene assigned.
- H+ [extracellular space] + Tolfenamic Acid M5B [extracellular space] => H+ [cytosol] + Tolfenamic Acid M5B [cytosol]. Glucuronate transport in via proton symport Tolfenamic Acid M5B, no gene assigned.
- H+ [extracellular space] + N-(2-Carboxy-3-Chlorophenyl)-Anthranilic Acid [extracellular space] => H+ [cytosol] + N-(2-Carboxy-3-Chlorophenyl)-Anthranilic Acid [cytosol]. Glucuronate transport in via proton symport N-(2-Carboxy-3-Chlorophenyl)-Anthranilic Acid, no gene assigned.
- H+ [extracellular space] + N-(2-Methyl-3-Chloro-4-Metoxyphenyl)-Anthranilic Acid [extracellular space] => H+ [cytosol] + N-(2-Methyl-3-Chloro-4-Metoxyphenyl)-Anthranilic Acid [cytosol]. Glucuronate transport in via proton symport N-(2-Methyl-3-Chloro-4-Metoxyphenyl)-Anthranilic Acid, no gene assigned.
- Tolfenamic Acid [cytosol] => Tolfenamic Acid [extracellular space]. beta-glucuronidase reaction product export Tolfenamic Acid, no gene assigned.
- H+ [extracellular space] + Telmisartan Glucuronide [extracellular space] => H+ [cytosol] + Telmisartan Glucuronide [cytosol]. Glucuronate transport in via proton symport Telmisartan Glucuronide, no gene assigned.
- Telmisartan [cytosol] => Telmisartan [extracellular space]. beta-glucuronidase reaction product export Telmisartan, no gene assigned.
- thiomethyl-conjugate-acetaminophen [cytosol] => thiomethyl-conjugate-acetaminophen [extracellular space]. beta-glucuronidase reaction product export thiomethyl-conjugate-acetaminophen, no gene assigned.
- H+ [extracellular space] + Tolcapone N-Acetyl Amino Glucuronide [extracellular space] => H+ [cytosol] + Tolcapone N-Acetyl Amino Glucuronide [cytosol]. Glucuronate transport in via proton symport Tolcapone N-Acetyl Amino Glucuronide, no gene assigned.
- Tolcapone N-Acetyl Amino Metabolite [cytosol] => Tolcapone N-Acetyl Amino Metabolite [extracellular space]. beta-glucuronidase reaction product export Tolcapone N-Acetyl Amino Metabolite, no gene assigned.
- H+ [extracellular space] + Tolcapone Amine Glucuronide [extracellular space] => H+ [cytosol] + Tolcapone Amine Glucuronide [cytosol]. Glucuronate transport in via proton symport Tolcapone Amine Glucuronide, no gene assigned.
- Tolcapone Amine Derivative [cytosol] => Tolcapone Amine Derivative [extracellular space]. beta-glucuronidase reaction product export Tolcapone Amine Derivative, no gene assigned.
- H+ [extracellular space] + Tolcapone 3-Beta-D-Glucuronide [extracellular space] => H+ [cytosol] + Tolcapone 3-Beta-D-Glucuronide [cytosol]. Glucuronate transport in via proton symport Tolcapone 3-Beta-D-Glucuronide, no gene assigned.
- Tolcapone [cytosol] => Tolcapone [extracellular space]. beta-glucuronidase reaction product export Tolcapone?è, no gene assigned.
- Tempol Hydroxylamine [cytosol] => Tempol Hydroxylamine [extracellular space]. beta-glucuronidase reaction product export Tempol Hydroxylamine, no gene assigned.
- H+ [extracellular space] + Tempol 1-O-Glucuronide And 4-O-Glucoside [extracellular space] => H+ [cytosol] + Tempol 1-O-Glucuronide And 4-O-Glucoside [cytosol]. Glucuronate transport in via proton symport Tempol 1-O-Glucuronide And 4-O-Glucoside, no gene assigned.
- H+ [extracellular space] + Tempol 4-O-Glucuronide [extracellular space] => H+ [cytosol] + Tempol 4-O-Glucuronide [cytosol]. Glucuronate transport in via proton symport Tempol 4-O-Glucuronide, no gene assigned.
- Tempol 4-O-Glucoside [cytosol] => Tempol 4-O-Glucoside [extracellular space]. beta-glucuronidase reaction product export Tempol 4-O-Glucoside, no gene assigned.
- Phosphoenolpyruvate [cytosol] + Trehalose [extracellular space] => Pyruvate [cytosol] + alpha,alpha-Trehalose 6-phosphate [cytosol]. trehalose transport via PEP:Pyr PTS (EC 2.7.1.69), encoded by SAG0054_RS115870 and unknown gene and SAG0054_RS115870 and unknown gene. MetaNetX MNXR5126.
- H+ [extracellular space] + L-tryptophan [extracellular space] <=> H+ [cytosol] + L-tryptophan [cytosol]. L-tryptophan reversible transport via proton symport, no gene assigned. MetaNetX MNXR5145.
- H+ [extracellular space] + thiomethyl-sulphoxide-acetaminophen-glucuronide [extracellular space] => H+ [cytosol] + thiomethyl-sulphoxide-acetaminophen-glucuronide [cytosol]. Glucuronate transport in via proton symport thiomethyl-sulphoxide-acetaminophen-glucuronide, no gene assigned.
- H+ [extracellular space] + L-tyrosine [extracellular space] <=> H+ [cytosol] + L-tyrosine [cytosol]. L-tyrosine reversible transport via proton symport, no gene assigned. MetaNetX MNXR5180.
- H+ [extracellular space] + uracil [extracellular space] => H+ [cytosol] + uracil [cytosol]. uracil transport in via proton symport, encoded by SAG0054_RS121385.
- ATP [cytosol] + H2O [cytosol] + L-valine [extracellular space] => ADP [cytosol] + H+ [cytosol] + phosphate [cytosol] + L-valine [cytosol]. L-valine transport via ABC system, encoded by 1105254.3.1420_22.peg or 1105254.3.1421_23.peg or 1105254.3.1422_26.peg or 1105254.3.1423_25.peg or 1105254.3.1424.peg. MetaNetX MNXR5322.
- L-valine [extracellular space] <=> L-valine [cytosol]. L-Valine Transport via Diffusion (Extracellular to Cytosol), encoded by 1105254.3.781_29.peg. MetaNetX MNXR105190.
- H+ [extracellular space] + L-valine [extracellular space] => H+ [cytosol] + L-valine [cytosol]. L valine transport in via proton symport, encoded by SAG0054_RS113770 or SAG0054_RS114060.
- Sodium [extracellular space] + L-valine [extracellular space] => Sodium [cytosol] + L-valine [cytosol]. L-Valine Transport in via Sodium Symport, encoded by 1105254.3.1575_27.peg or 1105254.3.1634_27.peg. MetaNetX MNXR105189.
- H+ [extracellular space] + Xanthine [extracellular space] => H+ [cytosol] + Xanthine [cytosol]. xanthine transport in via proton symport, encoded by 1105254.3.154.peg.
- Chloride [extracellular space] <=> Chloride [cytosol]. Major Facilitator(MFS) TCDB:2.A.1.14.6, encoded by SAG0054_RS117370 or SAG0054_RS121430. MetaNetX MNXR1218.
- 7-Aminoclonazepam [extracellular space] <=> 7-Aminoclonazepam [cytosol]. 7-Aminoclonazepam transport, reversible, hypothetical reaction, no gene assigned.
- 7-Amino Nitrozepam [extracellular space] <=> 7-Amino Nitrozepam [cytosol]. 7-Amino Nitrozepam transport, reversible, hypothetical reaction, no gene assigned.
- Clonazepam [extracellular space] <=> Clonazepam [cytosol]. Clonazepam transport, reversible, hypothetical reaction, no gene assigned.
- 1,4-Dihydroxy-2-naphthoate [extracellular space] <=> 1,4-Dihydroxy-2-naphthoate [cytosol]. Transport of 1,4-Dihydroxy-2-naphthoate, hypothetical reaction, no gene assigned.
- Nitrosochloramphenicol [extracellular space] <=> Nitrosochloramphenicol [cytosol]. Nitrosochloramphenicol transport, reversible, hypothetical reaction, no gene assigned.
- Nitrazepam, Benzalin, Neozepam [extracellular space] <=> Nitrazepam, Benzalin, Neozepam [cytosol]. Nitrazepam transport, reversible, hypothetical reaction, no gene assigned.
- Cadmium [cytosol] + H+ [extracellular space] + potassium [extracellular space] <=> Cadmium [extracellular space] + H+ [cytosol] + potassium [cytosol]. cadmium transport out via antiport, reversible, encoded by SAG0054_RS114520. MetaNetX MNXR79902.
- potassium [extracellular space] <=> potassium [cytosol]. potassium transport via uniport reversible (facilitated diffusion), no gene assigned. MetaNetX MNXR3189.
- H+ [extracellular space] + potassium [cytosol] => H+ [cytosol] + potassium [extracellular space]. potassium proton antiporter irreversible, encoded by (SAG0054_RS114870 or SAG0054_RS114090) or (SAG0054_RS114865 or SAG0054_RS114085).
- H+ [extracellular space] + potassium [extracellular space] + Zinc [cytosol] <=> H+ [cytosol] + potassium [cytosol] + Zinc [extracellular space]. Zinc transport out via antiport, encoded by SAG0054_RS114520. MetaNetX MNXR27629.
- ATP [cytosol] + H2O [cytosol] + Zinc [extracellular space] => ADP [cytosol] + H+ [cytosol] + phosphate [cytosol] + Zinc [cytosol]. zinc transport via ABC system (EC 3.6.3.5), encoded by SAG0054_RS116000 and unknown gene and SAG0054_RS116005. MetaNetX MNXR5385.
- Chloramphenicol [cytosol] => Chloramphenicol [extracellular space]. beta-glucuronidase reaction product export Chloramphenicol, no gene assigned.
- Chloramphenicol [extracellular space] <=> Chloramphenicol [cytosol]. Chloramphenicol transport, reversible, hypothetical reaction, no gene assigned.
- ATP [cytosol] + Cu2+ [extracellular space] + H2O [cytosol] => ADP [cytosol] + Cu2+ [cytosol] + H+ [cytosol] + phosphate [cytosol]. Copper transport via ABC system (EC 3.6.3.4), encoded by SAG0054_RS115325. MetaNetX MNXR19990.
- ATP [cytosol] + Cu2+ [cytosol] + H2O [cytosol] => ADP [cytosol] + Cu2+ [extracellular space] + H+ [cytosol] + phosphate [cytosol]. Copper export via ATPase (EC 3.6.3, 3.6.3.4), encoded by SAG0054_RS115325. MetaNetX MNXR19990.
- H+ [extracellular space] + Hesperetin 3-O-Glucuronide (Aglycone Of Hesperidin) [extracellular space] => H+ [cytosol] + Hesperetin 3-O-Glucuronide (Aglycone Of Hesperidin) [cytosol]. Glucuronate transport in via proton symport Hesperetin 3-O-Glucuronide (Aglycone Of Hesperidin), no gene assigned.
- Hesperetin 3-O-Glucuronide (Aglycone Of Hesperidin) [cytosol] => Hesperetin 3-O-Glucuronide (Aglycone Of Hesperidin) [extracellular space]. beta-glucuronidase reaction product export Hesperetin 3-O-Glucuronide (Aglycone Of Hesperidin), no gene assigned.
- H+ [extracellular space] + Hesperetin 7-O-Glucuronide (Aglycone Of Hesperidin) [extracellular space] => H+ [cytosol] + Hesperetin 7-O-Glucuronide (Aglycone Of Hesperidin) [cytosol]. Glucuronate transport in via proton symport Hesperetin 7-O-Glucuronide (Aglycone Of Hesperidin), no gene assigned.
- Hesperetin 7-O-Glucuronide (Aglycone Of Hesperidin) [cytosol] => Hesperetin 7-O-Glucuronide (Aglycone Of Hesperidin) [extracellular space]. beta-glucuronidase reaction product export Hesperetin 7-O-Glucuronide (Aglycone Of Hesperidin), no gene assigned.
- ATP [cytosol] + H2O [cytosol] + magnesium [extracellular space] => ADP [cytosol] + H+ [cytosol] + magnesium [cytosol] + phosphate [cytosol]. magnesium transport via ABC system (EC 3.6.3.2), no gene assigned. MetaNetX MNXR3513.
- magnesium [cytosol] <=> magnesium [extracellular space]. magnesium transport in/out via permease (no H+), encoded by (QOR44_RS04195 or QOR44_RS08320) or (SAG0054_RS114580 or SAG0054_RS118180 or SAG0054_RS112860). MetaNetX MNXR3516.
- ATP [cytosol] + H2O [cytosol] + D-ribose [cytosol] => ADP [cytosol] + H+ [cytosol] + phosphate [cytosol] + D-ribose [extracellular space]. D-ribose transport out via ABC system, encoded by SAG0054_RS119835 and SAG0054_RS119845 and SAG0054_RS119840 and SAG0054_RS119850. MetaNetX MNXR69860.
- ATP [cytosol] + H2O [cytosol] + D-ribose [extracellular space] => ADP [cytosol] + H+ [cytosol] + phosphate [cytosol] + D-ribose [cytosol]. D-ribose transport via ABC system (EC 3.6.3.17), encoded by SAG0054_RS119835 and SAG0054_RS119840 and SAG0054_RS119850 and SAG0054_RS119845. MetaNetX MNXR69860.
- H+ [extracellular space] + N-(2-Methyl-3-Chloro-5-Hydroxyphenyl)-Anthranilic Acid [extracellular space] => H+ [cytosol] + N-(2-Methyl-3-Chloro-5-Hydroxyphenyl)-Anthranilic Acid [cytosol]. Glucuronate transport in via proton symport N-(2-Methyl-3-Chloro-5-Hydroxyphenyl)-Anthranilic Acid, no gene assigned.
- N-(2-Methyl-3-Chloro-5-Hydroxyphenyl)-Anthranilic Acid [cytosol] => N-(2-Methyl-3-Chloro-5-Hydroxyphenyl)-Anthranilic Acid [extracellular space]. beta-glucuronidase reaction product export N-(2-Methyl-3-Chloro-5-Hydroxyphenyl)-Anthranilic Acid, no gene assigned.